Benzoate degradation in Achromobacter xylosoxidans
Subsystem of KBase model GCF_001457475.1, a genome-scale metabolic model of Achromobacter xylosoxidans. It holds 3 reactions and 5 genes.
The model file names no subsystems; reactions are grouped by the subsystem or pathway that their identifiers have in BiGG, VMH, KEGG or MetaCyc, so a group may be only a fragment of its pathway.

1. (S)-3-Hydroxybutanoyl-CoA:NADP+ oxidoreductase (rxn01452_c0), EC 1.1.1.157
   NADP + (S)-3-Hydroxybutyryl-CoA ⇌ NADPH + H+ + Acetoacetyl-CoA  (cytosol)
   Genes: AT699_RS21175 and AT699_RS20080 and AT699_RS27850

2. 4-Carboxymethylbut-3-en-4-olide enol-lactonohydrolase (rxn02144_c0), EC 3.1.1.24
   H2O + 3-oxoadipate-enol-lactone → H+ + 3-Oxoadipate  (cytosol)
   Genes: AT699_RS27890

3. 4-oxalocrotonate tautomerase (rxn02788_c0), EC 5.3.2.-, 5.3.2.6
   2-Hydroxymuconate → 4-Oxalocrotonate  (cytosol)
   Genes: AT699_RS03455

Genes: AT699_RS21175, AT699_RS20080, AT699_RS27850, AT699_RS27890, AT699_RS03455